A KEGG organism pathway
Organism: Candidatus Liberibacter asiaticus Ishi-1 (Prokaryotes > Bacteria > Alphaproteobacteria > Liberibacter)
The steps and any description are KEGG's general ones. This genome's genes are matched to them by orthology.
Only part of this genome's gene assignments is listed here.

## Reactions
Acetyl-CoA => Malonyl-CoA. ATP + Acetyl-CoA + HCO3- <=> ADP + Orthophosphate + Malonyl-CoA (R00742, EC 6.4.1.2). Catalysed by acetyl-CoA carboxylase, biotin carboxylase subunit: CGUJ_00765; acetyl-CoA carboxylase carboxyl transferase subunit alpha: accA (CGUJ_02375); acetyl-CoA carboxylase carboxyl transferase subunit beta: accD (CGUJ_03555); acetyl-CoA carboxylase biotin carboxyl carrier protein: accB (CGUJ_00760).
Succinate <=> Fumarate. Quinone + Succinate <=> Hydroquinone + Fumarate (R02164, EC 1.3.5.1). Catalysed by succinate dehydrogenase flavoprotein subunit: sdhA (CGUJ_04725); succinate dehydrogenase iron-sulfur subunit: sdhB (CGUJ_04730); succinate dehydrogenase cytochrome b subunit: sdhC (CGUJ_04715); succinate dehydrogenase membrane anchor subunit: sdhD (CGUJ_04720).
Fumarate <=> (S)-Malate. (S)-Malate <=> Fumarate + H2O (R01082, EC 4.2.1.2). Catalysed by fumarate hydratase, class II: CGUJ_00375.
Oxaloacetate => (S)-Malate. (S)-Malate + NAD+ <=> Oxaloacetate + NADH + H+ (R00342, EC 1.1.1.37). Catalysed by malate dehydrogenase: mdh (CGUJ_04750).
Succinate => Succinyl-CoA. ATP + Succinate + CoA <=> ADP + Orthophosphate + Succinyl-CoA (R00405, EC 6.2.1.5). Catalysed by succinyl-CoA synthetase alpha subunit: sucD (CGUJ_04760); succinyl-CoA synthetase beta subunit: sucC (CGUJ_04755).
2-Oxoglutarate => Isocitrate. Isocitrate + NADP+ <=> 2-Oxoglutarate + CO2 + NADPH + H+ (R00267, EC 1.1.1.42). Catalysed by isocitrate dehydrogenase: CGUJ_04005.
Isocitrate => cis-Aconitate. Isocitrate <=> cis-Aconitate + H2O (R01900, EC 4.2.1.3). Catalysed by aconitate hydratase: acnA (CGUJ_01680).
cis-Aconitate => Citrate. Citrate <=> cis-Aconitate + H2O (R01325, EC 4.2.1.3). Catalysed by aconitate hydratase: acnA.
10-Formyltetrahydrofolate => 5,10-Methenyltetrahydrofolate. 5,10-Methenyltetrahydrofolate + H2O <=> 10-Formyltetrahydrofolate + H+ (R01655, EC 3.5.4.9). Catalysed by methylenetetrahydrofolate dehydrogenase (NADP+) / methenyltetrahydrofolate cyclohydrolase: folD (CGUJ_01965).
5,10-Methenyltetrahydrofolate => 5,10-Methylenetetrahydrofolate. 5,10-Methylenetetrahydrofolate + NADP+ <=> 5,10-Methenyltetrahydrofolate + NADPH (R01220, EC 1.5.1.5). Catalysed by methylenetetrahydrofolate dehydrogenase (NADP+) / methenyltetrahydrofolate cyclohydrolase: folD.

The pathway described above: Carbon fixation pathways in prokaryotes - Candidatus Liberibacter asiaticus Ishi-1
KEGG pathway lat00720
Class: Metabolism > Energy metabolism

Carbon fixation is an important pathway for autotrophs living in various environments. Plants and cyanobacteria fix CO2 as organic compounds using solar energy mainly by the reductive pentose phosphate cycle (also called Calvin cycle, Calvin-Benson cycle, or Calvin-Benson-Bassham cycle). There are, at least, five additional carbon fixation pathways known to exist in autotrophic bacteria and archaea, which differ in reducing compounds, energy source, and oxygen sensitivity of enzymes. (i) The reductive citric acid cycle (Arnon-Buchanan cycle) is found in microaerophiles and anaerobes, such as green sulfur bacteria. In one complete turn of this cycle, four molecules of CO2 are fixed by the enzymes that are sensitive to oxygen, resulting in the production of one molecule of oxaloacetate, which is itself an intermediate of the cycle. (ii) The reductive acetyl-CoA pathway (Wood-Ljungdahl pathway) is found in strictly anaerobic bacteria and archaea (Proteobacteria, Planctomycetes, Spirochaetes, and Euryarchaeota), some of which are methane-forming. A bifunctional enzyme, carbon monoxide dehydrogenase/acetyl-CoA synthase, catalyzes the reactions from CO2 to CO and from CO2 to a methyl group, and then to generate acetyl-CoA. (iii) The 3-hydroxypropionate bicycle is found in some green non-sulphur bacteria of the family Chloroflexaceae. In one complete turn of this bicycle, three molecules of bicarbonate are converted into one molecule of pyruvate. In addition, this bicycle provides the secondary benefit of useful intermediates for biosynthesis: acetyl-CoA, glyoxylate, and succinyl-CoA. (iv) The hydroxypropionate-hydroxybutyrate cycle is found in aerobic Crenarchaeota, Acidianus, Metallosphaera, and Sulfolobales. Some of the intermediates and the carboxylation reactions are the same as in the 3-hydroxypropionate bicycle. One complete turn of this cycle generates two molecules of acetyl-CoA, one of which is reutilized in the the cycle and the other is removed for cell material biosynthesis. (v) The dicarboxylate-hydroxybutyrate cycle was named after its intermediates: succinate (a kind of dicarboxylate) and hydroxybutyrate. This cycle has been found only in Ignicoccus hospitals, a strictly anaerobic hyperthermophilic archaea. Recent genome study suggests that this cycle may exist in Desulfurococcales (to which Ignicoccus belongs) and Thermoproteales (a taxon close to the origin of archaea). The first half of the cycle, from acetyl-CoA to succinate-CoA, corresponds to the reductive citric acid cycle and the latter half of the cycle, from succinate-CoA to two molecules of acetyl-CoA, corresponds to the hydroxypropionate-hydroxybutyrate cycle.
